Cardiolipin Biosynthesis CL(13:0/13:0/18:2(9Z,11Z)/a-21:0) (SMP0225175)

Organism: Homo sapiens
Category: Metabolite Pathway / Metabolic

Summary:
Cardiolipin (CL) is an important component of the inner mitochondrial membrane where it constitutes about 20% of the total lipid composition. It is essential for the optimal function of numerous enzymes that are involved in mitochondrial energy metabolism (Wikipedia). Cardiolipin biosynthesis occurs mainly in the mitochondria, but there also exists an alternative synthesis route for CDP-diacylglycerol that takes place in the endoplasmic reticulum. This second route may supplement this pathway. All membrane-localized enzymes are coloured dark green in the image. First, dihydroxyacetone phosphate (or glycerone phosphate) from glycolysis is used by the cytosolic enzyme glycerol-3-phosphate dehydrogenase [NAD(+)] to synthesize sn-glycerol 3-phosphate. Second, the mitochondrial outer membrane enzyme glycerol-3-phosphate acyltransferase esterifies an acyl-group to the sn-1 position of sn-glycerol 3-phosphate to form 1-acyl-sn-glycerol 3-phosphate (lysophosphatidic acid or LPA). Third, the enzyme 1-acyl-sn-glycerol-3-phosphate acyltransferase converts LPA into phosphatidic acid (PA or 1,2-diacyl-sn-glycerol 3-phosphate) by esterifying an acyl-group to the sn-2 position of the glycerol backbone. PA is then transferred to the inner mitochondrial membrane to continue cardiolipin synthesis. Fourth, magnesium-dependent phosphatidate cytidylyltransferase catalyzes the conversion of PA into CDP-diacylglycerol. Fifth, CDP-diacylglycerol--glycerol-3-phosphate 3-phosphatidyltransferase synthesizes phosphatidylglycerophosphate (PGP). Sixth, phosphatidylglycerophosphatase and protein-tyrosine phosphatase dephosphorylates PGP to form phosphatidylglycerol (PG). Last, cardiolipin synthase catalyzes the synthesis of cardiolipin by transferring a phosphatidyl group from a second CDP-diacylglycerol to PG. It requires a divalent metal cation cofactor.

Reactions among these elements:
1. Dihydroxyacetone phosphate + NADH => Glycerol 3-phosphate + NAD; catalyst: Glycerol-3-phosphate dehydrogenase [NAD(+)], cytoplasmic (GPD1)

Proteins:
Glycerol-3-phosphate dehydrogenase [NAD(+)], cytoplasmic (GPD1, P21695); 1-Acyl-sn-glycerol-3-phosphate acyltransferase epsilon (AGPAT5, Q9NUQ2); Phosphatidate cytidylyltransferase 2 (CDS2, O95674); CDP-diacylglycerol--glycerol-3-phosphate 3-phosphatidyltransferase, mitochondrial (PGS1, Q32NB8); Phosphatidylglycerophosphatase and protein-tyrosine phosphatase 1 (PTPMT1, Q8WUK0); Cardiolipin synthase (CRLS1, Q9UJA2); Glycerol-3-phosphate acyltransferase

Genes in the diagram:
GPAM

Metabolites:
CDP-DG(18:2(9Z,11Z)/a-21:0); Coenzyme A; Cytidine monophosphate; Cytidine triphosphate; Dihydroxyacetone phosphate; Glycerol 3-phosphate; Hydrogen Ion; NAD; NADH; PG(16:0/16:0); Phosphate; Pyrophosphate; Tridecanoyl-CoA; Water

References:
PMID 16678169, PMID 21173190, PMID 22409430, PMID 16460752, PMID 24549054, PMID 7772607, PMID 14702039, PMID 17974005